One subsystem of SRR9205963.asm1 (Gibbons-Lab/2021_microbiome_course_data), a genome-scale metabolic model of an organism or community that the file does not name: 11 reactions and 3 genes.
The model file names no subsystems; reactions are grouped by the subsystem or pathway that their identifiers have in BiGG, VMH, KEGG or MetaCyc, so a group may be only a fragment of its pathway.

1. TNT nitroreductase 4 Hydroxylamino 2 6 dinitrotoluene
   H+ + 2 Nicotinamide adenine dinucleotide phosphate - reduced + 2 4 6 Trinitrotoluene -> 4 Hydroxylamino 2 6 dinitrotoluene + H2O + 2 Nicotinamide adenine dinucleotide phosphate  (cytosol)
   Genes: k141_39_116

2. 2 4 6 dinitrotoluene meisenheimer dihydrideTNT derived hydroxylamines condensation
   4 Hydroxylamino 2 6 dinitrotoluene + 2 4 6 trinitrotoluene Meisenheimer dihydride complex -> N N bis 3 5 dinitrotolyl amine + H2O + Nitrite  (cytosol)
   Genes: none (spontaneous)

3. N N bis 3 5 dinitrotolyl  amine extrusion pump
   N N bis 3 5 dinitrotolyl amine [cytosol] + H+ [periplasm] -> N N bis 3 5 dinitrotolyl amine [extracellular space] + H+ [cytosol]
   Genes: k141_49_47 and k141_50_71

4. TNT nitroreductase 4 Hydroxylamino 2 6 dinitrotoluene
   H+ + 2 Nicotinamide adenine dinucleotide - reduced + 2 4 6 Trinitrotoluene -> 4 Hydroxylamino 2 6 dinitrotoluene + H2O + 2 Nicotinamide adenine dinucleotide  (cytosol)
   Genes: k141_39_116

5. TNT nitroreductase 2 Hydroxylamino 4 6 dinitrotoluene
   H+ + 2 Nicotinamide adenine dinucleotide phosphate - reduced + 2 4 6 Trinitrotoluene -> 2 Hydroxylamino 4 6 dinitrotoluene + H2O + 2 Nicotinamide adenine dinucleotide phosphate  (cytosol)
   Genes: k141_39_116

6. 2 4 6 dinitrotoluene meisenheimer dihydrideTNT derived hydroxylamines condensation
   2 Hydroxylamino 4 6 dinitrotoluene + 2 4 6 trinitrotoluene Meisenheimer dihydride complex -> N 2 methyl 3 5 dinitrophenyl 4 methyl 3 5 dinitroaniline + H2O + Nitrite  (cytosol)
   Genes: none (spontaneous)

7. N  2 methyl 3 5 dinitrophenyl  4 methyl 3 5 dinitroaniline extrusion pump
   N 2 methyl 3 5 dinitrophenyl 4 methyl 3 5 dinitroaniline [cytosol] + H+ [periplasm] -> N 2 methyl 3 5 dinitrophenyl 4 methyl 3 5 dinitroaniline [extracellular space] + H+ [cytosol]
   Genes: k141_49_47 and k141_50_71

8. TNT nitroreductase 2 Hydroxylamino 4 6 dinitrotoluene
   H+ + 2 Nicotinamide adenine dinucleotide - reduced + 2 4 6 Trinitrotoluene -> 2 Hydroxylamino 4 6 dinitrotoluene + H2O + 2 Nicotinamide adenine dinucleotide  (cytosol)
   Genes: k141_39_116

9. TNT nitroreductase Meisenheimer monohydride complex forming
   H+ + Nicotinamide adenine dinucleotide phosphate - reduced + 2 2 4 6 Trinitrotoluene -> Nicotinamide adenine dinucleotide phosphate + 2 2 4 6 Trinitrotoluene Meisenheimer monohydride complex  (cytosol)

10. TNT nitroreductase Meisenheimer dihydride complex forming
   H+ + Nicotinamide adenine dinucleotide phosphate - reduced + 2 2 4 6 Trinitrotoluene Meisenheimer monohydride complex -> Nicotinamide adenine dinucleotide phosphate + 2 2 4 6 trinitrotoluene Meisenheimer dihydride complex  (cytosol)

11. 2 4 6 trinitrotoluene extrusion pump
   H+ [periplasm] + 2 4 6 Trinitrotoluene [cytosol] -> H+ [cytosol] + 2 4 6 Trinitrotoluene [extracellular space]
   Genes: k141_49_47 and k141_50_71

Genes: k141_49_47, k141_50_71, k141_39_116

Subsystem: Xenobiotic tolerance